Reactions with no subsystem in Butyrivibrio crossotus DSM 2876
Subsystem of AGORA 1.03 Butyrivibrio crossotus DSM 2876, a genome-scale metabolic model of Butyrivibrio crossotus DSM 2876. It holds 2 reactions and 8 genes.

reaction | equation | compartment | EC | gene rule | PMID
ATPS4: ATP synthase (four protons for one ATP) | ADP [cytosol] + 4 H+ [extracellular space] + phosphate [cytosol] -> ATP [cytosol] + H2O [cytosol] + 3 H+ [cytosol] | several | - | 511680.4.peg.522 and 511680.4.peg.523 and 511680.4.peg.524 and 511680.4.peg.525 and 511680.4.peg.526 and 511680.4.peg.527 and 511680.4.peg.528 and 511680.4.peg.529 | -
biomass524 | 0.020024 acyl carrier protein + 0.016391 Peptidoglycan polymer (n subunits) + 0.31096 L-alanine + 0.020024 S-Adenosyl-L-methionine + 0.22477 L-argininium(1+) + 0.17239 L-asparagine + 0.17239 L-aspartate(1-) + 40.0531 ATP + 0.020024 calcium(2+) + 0.020024 Chloride + 0.020024 CoA + 0.020024 Co2+ + 0.040362 CTP + 0.020024 Cu2+ + 0.066193 L-cysteine + 0.0098522 dATP + 0.0098522 dCTP + 0.0098522 dGTP + DNA replication + 0.0098522 dTTP + 0.020024 FAD + 0.020024 Fe2+ + 0.020024 Fe3+ + 0.30335 L-glutamine + 0.30335 L-glutamate(1-) + 0.47573 Glycine + 0.065512 GTP + 35.2379 H2O + 0.095242 L-histidine + 0.3143 L-isoleucine + 0.020024 potassium + 0.40383 L-leucine + 0.37621 L-lysinium(1+) + 0.13191 L-methionine + 0.020024 magnesium + 0.020024 Mn2+ + 0.020024 NAD+ + 0.020024 NADP+ + 0.20477 L-phenylalanine + 0.18715 L-proline + Protein biosynthesis + 0.020024 Pyridoxal 5-phosphate + 0.020024 Riboflavin + RNA transcription + 0.25191 L-serine + 0.020024 sulfate + 0.016391 minor teichoic acid (acetylgalactosamine glucose phosphate, n=30) + 0.21715 L-threonine + 0.063336 L-tryptophan + 0.12905 L-tyrosine + 0.016391 Undecaprenyl diphosphate + 0.043607 UTP + 0.35763 L-valine + 0.020024 Zinc -> 0.016391 Peptidoglycan polymer (n-1 subunits) + 40 ADP + 0.020024 apoprotein + Produced biomass + 40 H+ + 39.98 phosphate + 0.16341 Diphosphate | cytosol | - | - | -